A KEGG organism pathway
Organism: Staphylococcus haemolyticus Sh29/312/L2 (Prokaryotes > Bacteria > Bacilli > Staphylococcus)
The steps and any description are KEGG's general ones. This genome's genes are matched to them by orthology.

## Reactions
  D-Glucose 1-phosphate <=> D-Glucose 6-phosphate (R08639, EC 5.4.2.2). Catalysed by phosphoglucomutase: manB (ShL2_00219).
  1D-myo-Inositol 3-phosphate => myo-Inositol. 1D-myo-Inositol 3-phosphate + H2O <=> myo-Inositol + Orthophosphate (R01187, EC 3.1.3.25). Catalysed by myo-inositol-1(or 4)-monophosphatase: ShL2_01716, suhB_1 (ShL2_00646), suhB_2 (ShL2_02436).
  D-Glucose => D-Glucose 6-phosphate. ATP + D-Glucose <=> ADP + D-Glucose 6-phosphate (R00299, EC 2.7.1.2). Catalysed by glucokinase: glcK (ShL2_01252).

The pathway described above: Streptomycin biosynthesis - Staphylococcus haemolyticus Sh29/312/L2
KEGG pathway shh00521
Class: Metabolism > Biosynthesis of other secondary metabolites
